. (ModelSEED/MicrobiomeNotebooks): Pentose and glucuronate interconversions
Organism: [Ruminococcus] lactaris ATCC 29176
3 reactions and 3 genes.
The model file names no subsystems; reactions are grouped by the subsystem or pathway that their identifiers have in BiGG, VMH, KEGG or MetaCyc, so a group may be only a fragment of its pathway.

- NAD + D-Mannonate <-> NADH + H+ + D-Fructuronate in the cytosol. D-Mannonate:NAD+ 5-oxidoreductase (EC 1.1.1.57), encoded by DOLMEB_12955.
- NADP + L-Lyxitol <-> NADPH + H+ + L-Arabinose in the cytosol. L-Arabitol:NADP+ 1-oxidoreductase (EC 1.1.1.21), encoded by DOLMEB_10245 or DOLMEB_12850.
- H2O + 2 NAD + UDP-glucose -> 2 NADH + 3 H+ + UDPglucuronate in the cytosol. UDP-glucose:NAD+ 6-oxidoreductase (EC 1.1.1.22), no gene assigned.